De Novo Triacylglycerol Biosynthesis TG(20:3(8Z,11Z,14Z)/22:0/22:0) (SMP0076742, PW077758)

Organism: Bos taurus
Category: Metabolic

Summary:
A triglyceride (TG, triacylglycerol, TAG, or triacylglyceride) is an ester derived from glycerol and three fatty acids. Triglycerides are the main constituents of body fat in humans and other animals, as well as vegetable fat. They are also present in the blood to enable the bidirectional transference of adipose fat and blood glucose from the liver, and are a major component of human skin oils (Wikipedia). De novo biosynthesis of triglycerides is also known as the phosphatidic acid pathway, and it is mainly associated with the liver and adipose tissue. All membrane-localized enzymes are coloured dark green in the image. First, dihydroxyacetone phosphate (or glycerone phosphate) from glycolysis is used by the cytosolic enzyme glycerol-3-phosphate dehydrogenase [NAD(+)] to synthesize sn-glycerol 3-phosphate. Second, the mitochondrial outer membrane enzyme glycerol-3-phosphate acyltransferase esterifies an acyl-group to the sn-1 position of sn-glycerol 3-phosphate to form 1-acyl-sn-glycerol 3-phosphate (lysophosphatidic acid or LPA). The next three steps are localized to the endoplasmic reticulum membrane. The enzyme 1-acyl-sn-glycerol-3-phosphate acyltransferase converts LPA into phosphatidic acid (1,2-diacyl-sn-glycerol 3-phosphate) by esterifying an acyl-group to the sn-2 position of the glycerol backbone. Next, magnesium-dependent phosphatidate phosphatase catalyzes the conversion of phosphatidic acid into diacylglycerol. Last, the enzyme diacylglycerol O-acyltransferase synthesizes triacylglycerol from diacylglycerol and a fatty acyl-CoA.

Proteins:
Glycerol-3-phosphate dehydrogenase [NAD(+)], cytoplasmic (GPD1, Q5EA88); Dihydroxyacetone phosphate acyltransferase (GNPAT, A4IF87); Lipin 1 (LPIN1, E1BPE8); Diacylglycerol O-acyltransferase 1 (DGAT1, Q8MK44); 1-acyl-sn-glycerol-3-phosphate acyltransferase alpha (AGPAT1, Q95JH2)

Metabolites:
Coenzyme A; DG(20:3(8Z,11Z,14Z)/22:0/0:0); Dihomo-gamma-Linolenoyl-CoA; Dihydroxyacetone phosphate; Docosanoyl-CoA; Glycerol 3-phosphate; Hydrogen Ion; LPA(20:3(8Z,11Z,14Z)/0:0); NAD; NADH; PA(20:3(8Z,11Z,14Z)/22:0); Phosphate; TG(20:3(8Z,11Z,14Z)/22:0/22:0); Water

Steps:
1. NADH + Dihydroxyacetone phosphate + Hydrogen Ion => NAD + Glycerol 3-phosphate; enzyme: Glycerol-3-phosphate dehydrogenase [NAD(+)], cytoplasmic (GPD1)
2. Dihomo-gamma-Linolenoyl-CoA + Glycerol 3-phosphate => Coenzyme A + LPA(20:3(8Z,11Z,14Z)/0:0); enzyme: Dihydroxyacetone phosphate acyltransferase (GNPAT)
3. Transport: LPA(20:3(8Z,11Z,14Z)/0:0) [Mitochondrial Outer Membrane] => LPA(20:3(8Z,11Z,14Z)/0:0) [Endoplasmic Reticulum Membrane]
4. Docosanoyl-CoA + LPA(20:3(8Z,11Z,14Z)/0:0) => Coenzyme A + PA(20:3(8Z,11Z,14Z)/22:0); enzyme: 1-acyl-sn-glycerol-3-phosphate acyltransferase alpha (AGPAT1)
5. Water + PA(20:3(8Z,11Z,14Z)/22:0) => DG(20:3(8Z,11Z,14Z)/22:0/0:0) + Phosphate; enzyme: Lipin 1 (LPIN1)
6. DG(20:3(8Z,11Z,14Z)/22:0/0:0) + Docosanoyl-CoA => TG(20:3(8Z,11Z,14Z)/22:0/22:0) + Coenzyme A; enzyme: Diacylglycerol O-acyltransferase 1 (DGAT1)

Linked pathways:
Glycolysis via Dihydroxyacetone phosphate

References:
PMID 8944226